A KEGG organism pathway
Organism: Staphylococcus ratti (Prokaryotes > Bacteria > Bacilli > Staphylococcus)
The steps and any description are KEGG's general ones. This genome's genes are matched to them by orthology.

[Reaction sequence 1]
(1) GTP => 2,5-Diamino-6-(5-phospho-D-ribosylamino)pyrimidin-4(3H)-one. GTP + 4 H2O <=> Formate + 2,5-Diamino-6-(5-phospho-D-ribosylamino)pyrimidin-4(3H)-one + 2 Orthophosphate (R00425, EC 3.5.4.25). Catalysed by 3,4-dihydroxy 2-butanone 4-phosphate synthase / GTP cyclohydrolase II: ribA (LN051_04675).
(2) 2,5-Diamino-6-(5-phospho-D-ribosylamino)pyrimidin-4(3H)-one => 5-Amino-6-(5'-phosphoribosylamino)uracil. 2,5-Diamino-6-(5-phospho-D-ribosylamino)pyrimidin-4(3H)-one + H2O <=> 5-Amino-6-(5'-phosphoribosylamino)uracil + Ammonia (R03459, EC 3.5.4.26). Catalysed by diaminohydroxyphosphoribosylaminopyrimidine deaminase / 5-amino-6-(5-phosphoribosylamino)uracil reductase: ribD (LN051_04665).
(3) 5-Amino-6-(5'-phosphoribosylamino)uracil => 5-Amino-6-(5'-phospho-D-ribitylamino)uracil. 5-Amino-6-(5'-phospho-D-ribitylamino)uracil + NADP+ <=> 5-Amino-6-(5'-phosphoribosylamino)uracil + NADPH + H+ (R03458, EC 1.1.1.193). Catalysed by diaminohydroxyphosphoribosylaminopyrimidine deaminase / 5-amino-6-(5-phosphoribosylamino)uracil reductase: ribD.
(4) 5-Amino-6-(5'-phospho-D-ribitylamino)uracil => 5-Amino-6-(1-D-ribitylamino)uracil. 5-Amino-6-(5'-phospho-D-ribitylamino)uracil + H2O <=> 5-Amino-6-(1-D-ribitylamino)uracil + Orthophosphate (R07280, EC 3.1.3.104). Catalysed by 5-amino-6-(5-phospho-D-ribitylamino)uracil phosphatase: LN051_08380.
(5) New starting compound: D-Ribulose 5-phosphate => L-3,4-Dihydroxybutan-2-one 4-phosphate. D-Ribulose 5-phosphate <=> L-3,4-Dihydroxybutan-2-one 4-phosphate + Formate (R07281, EC 4.1.99.12). Catalysed by 3,4-dihydroxy 2-butanone 4-phosphate synthase / GTP cyclohydrolase II: ribA.
(6) 5-Amino-6-(1-D-ribitylamino)uracil + L-3,4-Dihydroxybutan-2-one 4-phosphate => 6,7-Dimethyl-8-(D-ribityl)lumazine. 5-Amino-6-(1-D-ribitylamino)uracil + L-3,4-Dihydroxybutan-2-one 4-phosphate <=> 6,7-Dimethyl-8-(D-ribityl)lumazine + 2 H2O + Orthophosphate (R04457, EC 2.5.1.78). Catalysed by 6,7-dimethyl-8-ribityllumazine synthase: ribE (LN051_04680).
(7) 6,7-Dimethyl-8-(D-ribityl)lumazine => Riboflavin. 2 6,7-Dimethyl-8-(D-ribityl)lumazine <=> Riboflavin + 5-Amino-6-(1-D-ribitylamino)uracil (R00066, EC 2.5.1.9). Catalysed by riboflavin synthase: LN051_04670.
(8) Riboflavin => FMN. ATP + Riboflavin <=> ADP + FMN (R00549, EC 2.7.1.26). Catalysed by riboflavin kinase / FMN adenylyltransferase: LN051_06895.
(9) FMN => FAD. ATP + FMN <=> Diphosphate + FAD (R00161, EC 2.7.7.2). Catalysed by riboflavin kinase / FMN adenylyltransferase: LN051_06895.

[Reaction sequence 2]
(1) Chorismate <=> Isochorismate (R01717, EC 5.4.4.2). Catalysed by menaquinone-specific isochorismate synthase: LN051_08025.
(2) Isochorismate => 2-Succinyl-5-enolpyruvyl-6-hydroxy-3-cyclohexene-1-carboxylate. Isochorismate + 2-Oxoglutarate <=> 2-Succinyl-5-enolpyruvyl-6-hydroxy-3-cyclohexene-1-carboxylate + CO2 (R08165, EC 2.2.1.9). Catalysed by 2-succinyl-5-enolpyruvyl-6-hydroxy-3-cyclohexene-1-carboxylate synthase: menD (LN051_08020).
(3) 2-Succinyl-5-enolpyruvyl-6-hydroxy-3-cyclohexene-1-carboxylate => (1R,6R)-6-Hydroxy-2-succinylcyclohexa-2,4-diene-1-carboxylate. 2-Succinyl-5-enolpyruvyl-6-hydroxy-3-cyclohexene-1-carboxylate <=> (1R,6R)-6-Hydroxy-2-succinylcyclohexa-2,4-diene-1-carboxylate + Pyruvate (R08166, EC 4.2.99.20). Catalysed by 2-succinyl-6-hydroxy-2,4-cyclohexadiene-1-carboxylate synthase: menH (LN051_08015).
(4) (1R,6R)-6-Hydroxy-2-succinylcyclohexa-2,4-diene-1-carboxylate => 2-Succinylbenzoate. 2-Succinylbenzoate + H2O <=> (1R,6R)-6-Hydroxy-2-succinylcyclohexa-2,4-diene-1-carboxylate (R04031, EC 4.2.1.113). Catalysed by o-succinylbenzoate synthase: menC (LN051_04545).
(5) 2-Succinylbenzoate => 2-Succinylbenzoyl-CoA. ATP + 2-Succinylbenzoate + CoA <=> AMP + Diphosphate + 2-Succinylbenzoyl-CoA (R04030, EC 6.2.1.26). Catalysed by o-succinylbenzoate---CoA ligase: menE (LN051_04540).
(6) 2-Succinylbenzoyl-CoA => 1,4-Dihydroxy-2-naphthoyl-CoA. 2-Succinylbenzoyl-CoA <=> 1,4-Dihydroxy-2-naphthoyl-CoA + H2O (R07263, EC 4.1.3.36). Catalysed by naphthoate synthase: menB (LN051_08010).
(7) 1,4-Dihydroxy-2-naphthoyl-CoA => 1,4-Dihydroxy-2-naphthoate. 1,4-Dihydroxy-2-naphthoyl-CoA + H2O <=> 1,4-Dihydroxy-2-naphthoate + CoA (R07262, EC 3.1.2.28). Catalysed by 1,4-dihydroxy-2-naphthoyl-CoA hydrolase: LN051_08525.
(8) 1,4-Dihydroxy-2-naphthoate + all-trans-Polyprenyl diphosphate => Demethylmenaquinol. all-trans-Polyprenyl diphosphate + 1,4-Dihydroxy-2-naphthoate <=> Demethylmenaquinol + Diphosphate + CO2 (R10757, EC 2.5.1.74). Catalysed by 1,4-dihydroxy-2-naphthoate polyprenyltransferase: LN051_08030.
(9) Demethylmenaquinol => Menaquinol. Demethylmenaquinol + S-Adenosyl-L-methionine <=> Menaquinol + S-Adenosyl-L-homocysteine (R09736, EC 2.1.1.163). Catalysed by demethylmenaquinone methyltransferase / 2-methoxy-6-polyprenyl-1,4-benzoquinol methylase: LN051_06050.

[Reaction sequence 3]
(1) L-Glutamyl-tRNA(Glu) => (S)-4-Amino-5-oxopentanoate. L-Glutamyl-tRNA(Glu) + NADPH + H+ <=> (S)-4-Amino-5-oxopentanoate + tRNA(Glu) + NADP+ (R04109, EC 1.2.1.70). Catalysed by glutamyl-tRNA reductase: hemA (LN051_05130).
(2) (S)-4-Amino-5-oxopentanoate => 5-Aminolevulinate. 5-Aminolevulinate <=> (S)-4-Amino-5-oxopentanoate (R02272, EC 5.4.3.8). Catalysed by glutamate-1-semialdehyde 2,1-aminomutase: LN051_04025, hemL (LN051_05155).
(3) 5-Aminolevulinate => Porphobilinogen. 2 5-Aminolevulinate <=> Porphobilinogen + 2 H2O (R00036, EC 4.2.1.24). Catalysed by porphobilinogen synthase: hemB (LN051_05150).
(4) Porphobilinogen => Hydroxymethylbilane. 4 Porphobilinogen + H2O <=> Hydroxymethylbilane + 4 Ammonia (R00084, EC 2.5.1.61). Catalysed by hydroxymethylbilane synthase: hemC (LN051_05140).
(5) Hydroxymethylbilane => Uroporphyrinogen III. Hydroxymethylbilane <=> Uroporphyrinogen III + H2O (R03165, EC 4.2.1.75). Catalysed by uroporphyrinogen-III synthase: LN051_05145.
(6) Uroporphyrinogen III => Coproporphyrinogen III. Uroporphyrinogen III <=> Coproporphyrinogen III + 4 CO2 (R03197, EC 4.1.1.37). Catalysed by uroporphyrinogen decarboxylase: hemE (LN051_04385).
(7) Coproporphyrinogen III => Coproporphyrin III. Coproporphyrinogen III + 3 Oxygen <=> Coproporphyrin III + 3 Hydrogen peroxide (R04178, EC 1.3.3.15). Catalysed by protoporphyrinogen/coproporphyrinogen III oxidase: LN051_04395.
(8) Coproporphyrin III => Fe-coproporphyrin III. Fe-coproporphyrin III + 2 H+ <=> Coproporphyrin III + Fe2+ (R11329, EC 4.99.1.9). Catalysed by protoporphyrin/coproporphyrin ferrochelatase: hemH (LN051_04390).
(9) Fe-coproporphyrin III => Heme. Fe-coproporphyrin III + 2 Hydrogen peroxide <=> Heme + 2 CO2 + 4 H2O (R11522, EC 1.3.98.5). Catalysed by hydrogen peroxide-dependent heme synthase: LN051_09970.

[Reaction sequence 4 (genes listed for only part of it)]
(1) GTP => Formamidopyrimidine nucleoside triphosphate. GTP + H2O <=> Formamidopyrimidine nucleoside triphosphate (R00428, EC 3.5.4.16). Catalysed by GTP cyclohydrolase IB: folE2 (LN051_10120).
(2) Formamidopyrimidine nucleoside triphosphate => 2,5-Diaminopyrimidine nucleoside triphosphate. Formamidopyrimidine nucleoside triphosphate + H2O <=> 2,5-Diaminopyrimidine nucleoside triphosphate + Formate (R05046, EC 3.5.4.16). Catalysed by GTP cyclohydrolase IB: folE2.
(3) 2,5-Diaminopyrimidine nucleoside triphosphate <=> 2,5-Diamino-6-(5'-triphosphoryl-3',4'-trihydroxy-2'-oxopentyl)-amino-4-oxopyrimidine (R05048, EC 3.5.4.16). Catalysed by GTP cyclohydrolase IB: folE2.
(4) 2,5-Diamino-6-(5'-triphosphoryl-3',4'-trihydroxy-2'-oxopentyl)-amino-4-oxopyrimidine => 7,8-Dihydroneopterin 3'-triphosphate. 7,8-Dihydroneopterin 3'-triphosphate + H2O <=> 2,5-Diamino-6-(5'-triphosphoryl-3',4'-trihydroxy-2'-oxopentyl)-amino-4-oxopyrimidine (R04639, EC 3.5.4.16). Catalysed by GTP cyclohydrolase IB: folE2.
(5) 7,8-Dihydroneopterin 3'-triphosphate => Dihydroneopterin phosphate. Reaction R04638. No gene is listed for this step.
(6) Dihydroneopterin phosphate => 7,8-Dihydroneopterin. Reaction R04621. No gene is listed for this step.
Alternative to steps 5-6: 7,8-Dihydroneopterin 3'-triphosphate => 7,8-Dihydroneopterin. 7,8-Dihydroneopterin 3'-triphosphate + 3 H2O <=> 7,8-Dihydroneopterin + 3 Orthophosphate (R04620, EC 3.1.3.1). Catalysed by alkaline phosphatase: LN051_01145.
(7) 7,8-Dihydroneopterin => 6-(Hydroxymethyl)-7,8-dihydropterin. 7,8-Dihydroneopterin <=> Glycolaldehyde + 6-(Hydroxymethyl)-7,8-dihydropterin (R03504, EC 4.1.2.25). Catalysed by 7,8-dihydroneopterin aldolase/epimerase/oxygenase: folB (LN051_10490).
(8) 6-(Hydroxymethyl)-7,8-dihydropterin => 6-Hydroxymethyl-7,8-dihydropterin diphosphate. ATP + 6-(Hydroxymethyl)-7,8-dihydropterin <=> AMP + 6-Hydroxymethyl-7,8-dihydropterin diphosphate (R03503, EC 2.7.6.3). Catalysed by 2-amino-4-hydroxy-6-hydroxymethyldihydropteridine diphosphokinase: folK (LN051_10485).
(9) From the product of step 7: 6-(Hydroxymethyl)-7,8-dihydropterin => Dihydropteroate. 6-(Hydroxymethyl)-7,8-dihydropterin + 4-Aminobenzoate <=> Dihydropteroate + H2O (R03066, EC 2.5.1.15). Catalysed by dihydropteroate synthase: folP (LN051_10495).
(10) From the product of step 8: 6-Hydroxymethyl-7,8-dihydropterin diphosphate => Dihydropteroate. 6-Hydroxymethyl-7,8-dihydropterin diphosphate + 4-Aminobenzoate <=> Diphosphate + Dihydropteroate (R03067, EC 2.5.1.15). Catalysed by dihydropteroate synthase: folP.
(11) Dihydropteroate => Dihydrofolate. ATP + Dihydropteroate + L-Glutamate <=> ADP + Orthophosphate + Dihydrofolate (R02237, EC 6.3.2.12, 6.3.2.17). Catalysed by dihydrofolate synthase / folylpolyglutamate synthase: LN051_05175.
(12) Dihydrofolate <=> Tetrahydrofolate. Tetrahydrofolate + NAD+ <=> Dihydrofolate + NADH + H+ (R00936, EC 1.5.1.3). Catalysed by dihydrofolate reductase: LN051_06220. Alternatively: Tetrahydrofolate + NADP+ <=> Dihydrofolate + NADPH + H+ (R00939, EC 1.5.1.3). Catalysed by dihydrofolate reductase: LN051_06220.

[Reaction sequence 5]
(1) UMP <=> UDP. ATP + UMP <=> ADP + UDP (R00158, EC 2.7.4.22). Catalysed by uridylate kinase: pyrH (LN051_06975).
(2) UDP <=> UTP. ATP + UDP <=> ADP + UTP (R00156, EC 2.7.4.6). Catalysed by nucleoside-diphosphate kinase: ndk (LN051_06060).
(3) UTP => CTP. ATP + UTP + Ammonia <=> ADP + Orthophosphate + CTP (R00571, EC 6.3.4.2). Catalysed by CTP synthase: LN051_03150. Alternatively: ATP + UTP + L-Glutamine + H2O <=> ADP + Orthophosphate + CTP + L-Glutamate (R00573, EC 6.3.4.2). Catalysed by CTP synthase: LN051_03150.
(4) CTP <=> CDP. ATP + CDP <=> ADP + CTP (R00570, EC 2.7.4.6). Catalysed by nucleoside-diphosphate kinase: ndk.

[Reaction sequence 6]
(1) L-Valine <=> 3-Methyl-2-oxobutanoic acid. L-Valine + 2-Oxoglutarate <=> 3-Methyl-2-oxobutanoic acid + L-Glutamate (R01214, EC 2.6.1.42). Catalysed by branched-chain amino acid aminotransferase: LN051_10200.
(2) 3-Methyl-2-oxobutanoic acid => 2-Dehydropantoate. 5,10-Methylenetetrahydrofolate + 3-Methyl-2-oxobutanoic acid + H2O <=> Tetrahydrofolate + 2-Dehydropantoate (R01226, EC 2.1.2.11). Catalysed by 3-methyl-2-oxobutanoate hydroxymethyltransferase: panB (LN051_10915).
(3) 2-Dehydropantoate => (R)-Pantoate. (R)-Pantoate + NADP+ <=> 2-Dehydropantoate + NADPH + H+ (R02472, EC 1.1.1.169). Catalysed by 2-dehydropantoate 2-reductase: LN051_00990, LN051_10920.
(4) New starting compound: L-Aspartate => beta-Alanine. L-Aspartate <=> beta-Alanine + CO2 (R00489, EC 4.1.1.11). Catalysed by aspartate 1-decarboxylase: LN051_10905.
(5) (R)-Pantoate + beta-Alanine => Pantothenate. ATP + (R)-Pantoate + beta-Alanine <=> AMP + Diphosphate + Pantothenate (R02473, EC 6.3.2.1). Catalysed by pantoate--beta-alanine ligase: panC (LN051_10910).

[Reaction sequence 7]
(1) Pantothenate => D-4'-Phosphopantothenate. ATP + Pantothenate <=> ADP + D-4'-Phosphopantothenate (R03018, EC 2.7.1.33). Catalysed by type II pantothenate kinase: coaW (LN051_03125).
(2) D-4'-Phosphopantothenate => (R)-4'-Phosphopantothenoyl-L-cysteine. CTP + D-4'-Phosphopantothenate + L-Cysteine <=> CMP + Diphosphate + (R)-4'-Phosphopantothenoyl-L-cysteine (R04231, EC 6.3.2.5). Catalysed by phosphopantothenoylcysteine decarboxylase / phosphopantothenate---cysteine ligase: coaBC (LN051_07235).
(3) (R)-4'-Phosphopantothenoyl-L-cysteine => Pantetheine 4'-phosphate. (R)-4'-Phosphopantothenoyl-L-cysteine <=> Pantetheine 4'-phosphate + CO2 (R03269, EC 4.1.1.36). Catalysed by phosphopantothenoylcysteine decarboxylase / phosphopantothenate---cysteine ligase: coaBC.
(4) Pantetheine 4'-phosphate => Dephospho-CoA. ATP + Pantetheine 4'-phosphate <=> Diphosphate + Dephospho-CoA (R03035, EC 2.7.7.3). Catalysed by pantetheine-phosphate adenylyltransferase: coaD (LN051_07575).
(5) Dephospho-CoA => CoA. ATP + Dephospho-CoA <=> ADP + CoA (R00130, EC 2.7.1.24). Catalysed by dephospho-CoA kinase: coaE (LN051_05055).

[Reaction sequence 8]
(1) Pimeloyl-[acyl-carrier protein] => 8-Amino-7-oxononanoate. Pimeloyl-[acyl-carrier protein] + L-Alanine <=> 8-Amino-7-oxononanoate + Acyl-carrier protein + CO2 (R10124, EC 2.3.1.47). Catalysed by 8-amino-7-oxononanoate synthase: LN051_00705.
(2) New starting compound: Pimeloyl-CoA => 8-Amino-7-oxononanoate. Pimeloyl-CoA + L-Alanine <=> 8-Amino-7-oxononanoate + CoA + CO2 (R03210, EC 2.3.1.47). Catalysed by 8-amino-7-oxononanoate synthase: LN051_00705.
(3) 8-Amino-7-oxononanoate => 7,8-Diaminononanoate. S-Adenosyl-L-methionine + 8-Amino-7-oxononanoate <=> S-Adenosyl-4-methylthio-2-oxobutanoate + 7,8-Diaminononanoate (R03231, EC 2.6.1.62). Catalysed by adenosylmethionine---8-amino-7-oxononanoate aminotransferase: bioA (LN051_00700).
(4) 7,8-Diaminononanoate => Dethiobiotin. ATP + 7,8-Diaminononanoate + CO2 <=> ADP + Orthophosphate + Dethiobiotin (R03182, EC 6.3.3.3). Catalysed by dethiobiotin synthetase: bioD (LN051_00695).
(5) Dethiobiotin => Biotin. Dethiobiotin + Sulfur donor + 2 S-Adenosyl-L-methionine + 2 e- + 2 H+ <=> Biotin + 2 L-Methionine + 2 5'-Deoxyadenosine (R01078, EC 2.8.1.6). Catalysed by biotin synthase: bioB (LN051_11165).

[Reaction sequence 9]
(1) GTP => (8S)-3',8-Cyclo-7,8-dihydroguanosine 5'-triphosphate. GTP + S-Adenosyl-L-methionine + Reduced acceptor <=> (8S)-3',8-Cyclo-7,8-dihydroguanosine 5'-triphosphate + 5'-Deoxyadenosine + L-Methionine + Acceptor (R09394, EC 4.1.99.22). Catalysed by GTP 3',8-cyclase: moaA (LN051_02540).
(2) (8S)-3',8-Cyclo-7,8-dihydroguanosine 5'-triphosphate => Precursor Z. (8S)-3',8-Cyclo-7,8-dihydroguanosine 5'-triphosphate + H2O <=> Precursor Z + Diphosphate (R11372, EC 4.6.1.17). Catalysed by cyclic pyranopterin monophosphate synthase: moaC (LN051_02510).
(3) Precursor Z => Molybdopterin. Precursor Z + 2 Thiocarboxy-[sulfur-carrier protein] <=> Molybdopterin + 2 Sulfur-carrier protein (R09395, EC 2.8.1.12). Catalysed by molybdopterin synthase catalytic subunit: LN051_02525.
(4) Molybdopterin => Adenylated molybdopterin. ATP + Molybdopterin <=> Diphosphate + Adenylated molybdopterin (R09726, EC 2.7.7.75). Catalysed by molybdopterin adenylyltransferase: LN051_02505.
(5) Adenylated molybdopterin => Molybdoenzyme molybdenum cofactor. Adenylated molybdopterin + Molybdate <=> Molybdoenzyme molybdenum cofactor + AMP + H2O (R09735, EC 2.10.1.1). Catalysed by molybdopterin molybdotransferase: LN051_02515.

[Reaction sequence 10]
(1) IMP => N6-(1,2-Dicarboxyethyl)-AMP. GTP + IMP + L-Aspartate <=> GDP + Orthophosphate + N6-(1,2-Dicarboxyethyl)-AMP (R01135, EC 6.3.4.4). Catalysed by adenylosuccinate synthase: LN051_00090.
(2) N6-(1,2-Dicarboxyethyl)-AMP => AMP. N6-(1,2-Dicarboxyethyl)-AMP <=> Fumarate + AMP (R01083, EC 4.3.2.2). Catalysed by adenylosuccinate lyase: purB (LN051_03790).
(3) AMP => ADP. ATP + AMP <=> 2 ADP (R00127, EC 2.7.4.3). Catalysed by adenylate kinase: LN051_02720.
(4) ADP => ATP. ATP + NDP <=> ADP + Nucleoside triphosphate (R00331, EC 2.7.4.6). Catalysed by nucleoside-diphosphate kinase: ndk.

[Reaction sequence 11]
(1) Tetrahydrofolate => 5,10-Methylenetetrahydrofolate. 5,10-Methylenetetrahydrofolate + Glycine + H2O <=> Tetrahydrofolate + L-Serine (R00945, EC 2.1.2.1). Catalysed by glycine hydroxymethyltransferase: LN051_03220.
(2) 5,10-Methylenetetrahydrofolate <=> 5,10-Methenyltetrahydrofolate. 5,10-Methylenetetrahydrofolate + NADP+ <=> 5,10-Methenyltetrahydrofolate + NADPH (R01220, EC 1.5.1.5). Catalysed by methylenetetrahydrofolate dehydrogenase (NADP+) / methenyltetrahydrofolate cyclohydrolase: folD (LN051_07880).
(3) 5,10-Methenyltetrahydrofolate <=> 10-Formyltetrahydrofolate. 5,10-Methenyltetrahydrofolate + H2O <=> 10-Formyltetrahydrofolate + H+ (R01655, EC 3.5.4.9). Catalysed by methylenetetrahydrofolate dehydrogenase (NADP+) / methenyltetrahydrofolate cyclohydrolase: folD.
(4) 10-Formyltetrahydrofolate => Tetrahydrofolate. Tetrahydrofolate + Formate + ATP <=> ADP + Orthophosphate + 10-Formyltetrahydrofolate (R00943, EC 6.3.4.3). Catalysed by formate--tetrahydrofolate ligase: LN051_04850.

[Reaction sequence 12]
(1) Octanoyl-[acp] => [Glycine cleavage system H]-N6-octanoyl-L-lysine. Octanoyl-[acp] + Glycine cleavage system H <=> [Glycine cleavage system H]-N6-octanoyl-L-lysine + Acyl-carrier protein (R12428, EC 2.3.1.181). Catalysed by lipoyl(octanoyl) transferase: LN051_05785.
(2) [Glycine cleavage system H]-N6-octanoyl-L-lysine => Dihydrolipoylprotein. [Glycine cleavage system H]-N6-octanoyl-L-lysine + [Fe-S] cluster scaffold protein carrying a [4Fe-4S]2+ cluster + 2 S-Adenosyl-L-methionine + 2 Reduced [2Fe-2S] ferredoxin + 8 H+ <=> Dihydrolipoylprotein + [Fe-S] cluster scaffold protein + 2 Hydrogen sulfide + 4 Fe2+ + 2 L-Methionine + 2 5'-Deoxyadenosine + 2 Oxidized [2Fe-2S] ferredoxin (R12424, EC 2.8.1.8). Catalysed by lipoyl synthase: lipA (LN051_08625).
(3) Dihydrolipoylprotein => Enzyme N6-(dihydrolipoyl)lysine. Dihydrolipoylprotein + Lipoyl-carrier protein E2 <=> Glycine cleavage system H + Enzyme N6-(dihydrolipoyl)lysine (R12432, EC 2.3.1.204). Catalysed by lipoyl-[GcvH]:protein N-lipoyltransferase: LN051_09980.

[Reaction sequence 13 (genes listed for only part of it)]
(1) L-Glutamate => L-Glutamyl-tRNA(Glu). tRNA(Glu) + L-Glutamate + ATP <=> L-Glutamyl-tRNA(Glu) + Diphosphate + AMP (R05578, EC 6.1.1.24). Catalysed by nondiscriminating glutamyl-tRNA synthetase: gltX (LN051_10325).
(2) L-Glutamyl-tRNA(Glu) => (S)-4-Amino-5-oxopentanoate. Reaction R04109 (hemA), as in step 1 of reaction sequence 3.
(3) (S)-4-Amino-5-oxopentanoate => 5-Aminolevulinate. Reaction R02272 (LN051_04025, hemL), as in step 2 of reaction sequence 3.
(4) 5-Aminolevulinate => Porphobilinogen. Reaction R00036 (hemB), as in step 3 of reaction sequence 3.
(5) Porphobilinogen => Hydroxymethylbilane. Reaction R00084 (hemC), as in step 4 of reaction sequence 3.
(6) Hydroxymethylbilane => Uroporphyrinogen III. Reaction R03165 (LN051_05145), as in step 5 of reaction sequence 3.
(7) Uroporphyrinogen III => Coproporphyrinogen III. Reaction R03197 (hemE), as in step 6 of reaction sequence 3.
(8) Coproporphyrinogen III => Protoporphyrinogen IX. Reaction R03220 or R06895. No gene is listed for this step.
(9) Protoporphyrinogen IX => Protoporphyrin. Protoporphyrinogen IX + 3 Oxygen <=> Protoporphyrin + 3 Hydrogen peroxide (R03222, EC 1.3.3.4). Catalysed by protoporphyrinogen/coproporphyrinogen III oxidase: LN051_04395.
(10) Protoporphyrin => Heme. Protoporphyrin + Fe2+ <=> Heme + 2 H+ (R00310, EC 4.98.1.1). Catalysed by protoporphyrin/coproporphyrin ferrochelatase: hemH.

[Reaction sequence 14 (genes listed for only part of it)]
(1) Malonyl-[acyl-carrier protein] => Malonyl-[acp] methyl ester. Reaction R09543. No gene is listed for this step.
(2) Malonyl-[acp] methyl ester => 3-Ketoglutaryl-[acp] methyl ester. Malonyl-[acp] methyl ester + Malonyl-[acyl-carrier protein] <=> 3-Ketoglutaryl-[acp] methyl ester + CO2 + Acyl-carrier protein (R10115, EC 2.3.1.179). Catalysed by 3-oxoacyl-[acyl-carrier-protein] synthase II: fabF (LN051_08355).
(3) 3-Ketoglutaryl-[acp] methyl ester => 3-Hydroxyglutaryl-[acp] methyl ester. 3-Ketoglutaryl-[acp] methyl ester + NADPH + H+ <=> 3-Hydroxyglutaryl-[acp] methyl ester + NADP+ (R10116, EC 1.1.1.100). Catalysed by 3-oxoacyl-[acyl-carrier protein] reductase: LN051_06850, fabG (LN051_07115).
(4) 3-Hydroxyglutaryl-[acp] methyl ester => Enoylglutaryl-[acp] methyl ester. 3-Hydroxyglutaryl-[acp] methyl ester <=> Enoylglutaryl-[acp] methyl ester + H2O (R10117, EC 4.2.1.59). Catalysed by 3-hydroxyacyl-[acyl-carrier-protein] dehydratase: fabZ (LN051_03295).
(5) Enoylglutaryl-[acp] methyl ester => Glutaryl-[acp] methyl ester. Enoylglutaryl-[acp] methyl ester + NADPH + H+ <=> Glutaryl-[acp] methyl ester + NADP+ (R10118, EC 1.3.1.10). Catalysed by enoyl-[acyl-carrier protein] reductase I: fabI (LN051_08230).
(6) Glutaryl-[acp] methyl ester => 3-Ketopimeloyl-[acp] methyl ester. Glutaryl-[acp] methyl ester + Malonyl-[acyl-carrier protein] <=> 3-Ketopimeloyl-[acp] methyl ester + CO2 + Acyl-carrier protein (R10119, EC 2.3.1.179). Catalysed by 3-oxoacyl-[acyl-carrier-protein] synthase II: fabF.
(7) 3-Ketopimeloyl-[acp] methyl ester => 3-Hydroxypimeloyl-[acp] methyl ester. 3-Ketopimeloyl-[acp] methyl ester + NADPH + H+ <=> 3-Hydroxypimeloyl-[acp] methyl ester + NADP+ (R10120, EC 1.1.1.100). Catalysed by 3-oxoacyl-[acyl-carrier protein] reductase: LN051_06850, fabG.
(8) 3-Hydroxypimeloyl-[acp] methyl ester => Enoylpimeloyl-[acp] methyl ester. 3-Hydroxypimeloyl-[acp] methyl ester <=> Enoylpimeloyl-[acp] methyl ester + H2O (R10121, EC 4.2.1.59). Catalysed by 3-hydroxyacyl-[acyl-carrier-protein] dehydratase: fabZ.
(9) Enoylpimeloyl-[acp] methyl ester => Pimeloyl-[acyl-carrier protein] methyl ester. Enoylpimeloyl-[acp] methyl ester + NADPH + H+ <=> Pimeloyl-[acyl-carrier protein] methyl ester + NADP+ (R10122, EC 1.3.1.10). Catalysed by enoyl-[acyl-carrier protein] reductase I: fabI.
(10) Pimeloyl-[acyl-carrier protein] methyl ester => Pimeloyl-[acyl-carrier protein]. Reaction R09725. No gene is listed for this step.

[Reaction sequence 15 (genes listed for only part of it)]
(1) L-Glutamyl-tRNA(Glu) => (S)-4-Amino-5-oxopentanoate. Reaction R04109 (hemA), as in step 1 of reaction sequence 3.
(2) (S)-4-Amino-5-oxopentanoate => 5-Aminolevulinate. Reaction R02272 (LN051_04025, hemL), as in step 2 of reaction sequence 3.
(3) 5-Aminolevulinate => Porphobilinogen. Reaction R00036 (hemB), as in step 3 of reaction sequence 3.
(4) Porphobilinogen => Hydroxymethylbilane. Reaction R00084 (hemC), as in step 4 of reaction sequence 3.
(5) Hydroxymethylbilane => Uroporphyrinogen III. Reaction R03165 (LN051_05145), as in step 5 of reaction sequence 3.
(6) Uroporphyrinogen III => Precorrin 2. 2 S-Adenosyl-L-methionine + Uroporphyrinogen III <=> 2 S-Adenosyl-L-homocysteine + Precorrin 2 (R03194, EC 2.1.1.107). Catalysed by uroporphyrin-III C-methyltransferase: cobA (LN051_01250), cobA (LN051_01915).
(7) Precorrin 2 => Sirohydrochlorin. Precorrin 2 + NAD+ <=> Sirohydrochlorin + NADH + H+ (R03947, EC 1.3.1.76). Catalysed by precorrin-2 dehydrogenase: LN051_01900.
(8) Sirohydrochlorin => Siroheme. Reaction R02864. No gene is listed for this step.

[Reaction sequence 16 (genes listed for only part of it)]
(1) Sulfur-carrier protein => Adenylyl-[sulfur-carrier protein]. Sulfur-carrier protein + ATP <=> Adenylyl-[sulfur-carrier protein] + Diphosphate (R07459, EC 2.7.7.73). Catalysed by sulfur carrier protein ThiS adenylyltransferase: LN051_09645.
(2) Adenylyl-[sulfur-carrier protein] => Thiocarboxy-[sulfur-carrier protein]. [Enzyme]-S-sulfanylcysteine + Adenylyl-[sulfur-carrier protein] + Reduced acceptor <=> AMP + Thiocarboxy-[sulfur-carrier protein] + [Enzyme]-cysteine + Acceptor (R07461, EC 2.8.1.4). Catalysed by tRNA uracil 4-sulfurtransferase: thiI (LN051_04925).
(3) New starting compound: Glycine => Iminoglycine. Glycine + Oxygen <=> Iminoglycine + Hydrogen peroxide (R07463, EC 1.4.3.19). Catalysed by glycine oxidase: thiO (LN051_11115).
(4) 1-Deoxy-D-xylulose 5-phosphate + Iminoglycine + Thiocarboxy-[sulfur-carrier protein] => 2-[(2R,5Z)-2-Carboxy-4-methylthiazol-5(2H)-ylidene]ethyl phosphate. 1-Deoxy-D-xylulose 5-phosphate + Iminoglycine + Thiocarboxy-[sulfur-carrier protein] <=> 2-[(2R,5Z)-2-Carboxy-4-methylthiazol-5(2H)-ylidene]ethyl phosphate + Sulfur-carrier protein + 2 H2O (R10247, EC 2.8.1.10). Catalysed by thiazole synthase: LN051_09650.
(5) 2-[(2R,5Z)-2-Carboxy-4-methylthiazol-5(2H)-ylidene]ethyl phosphate <=> 2-(2-Carboxy-4-methylthiazol-5-yl)ethyl phosphate (R09977, EC 5.3.99.10). Catalysed by thiazole tautomerase (transcriptional regulator TenI): LN051_09660.
(6) New starting compound: Aminoimidazole ribotide => 4-Amino-2-methyl-5-(phosphooxymethyl)pyrimidine. Reaction R03472. No gene is listed for this step.
(7) 4-Amino-2-methyl-5-(phosphooxymethyl)pyrimidine => 4-Amino-5-hydroxymethyl-2-methylpyrimidine diphosphate. ATP + 4-Amino-2-methyl-5-(phosphooxymethyl)pyrimidine <=> ADP + 4-Amino-5-hydroxymethyl-2-methylpyrimidine diphosphate (R04509, EC 2.7.4.7). Catalysed by hydroxymethylpyrimidine/phosphomethylpyrimidine kinase: thiD (LN051_03320).
(8) 4-Amino-5-hydroxymethyl-2-methylpyrimidine diphosphate + 2-(2-Carboxy-4-methylthiazol-5-yl)ethyl phosphate => Thiamin monophosphate. 4-Amino-5-hydroxymethyl-2-methylpyrimidine diphosphate + 2-(2-Carboxy-4-methylthiazol-5-yl)ethyl phosphate <=> Thiamin monophosphate + Diphosphate + CO2 (R10712, EC 2.5.1.3). Catalysed by thiamine-phosphate pyrophosphorylase: thiE (LN051_03330).
(9) Thiamin monophosphate => Thiamin diphosphate. Reaction R00617. No gene is listed for this step.

[Reaction sequence 17]
(1) L-Glutamine => Carbamoyl phosphate. 2 ATP + L-Glutamine + HCO3- + H2O <=> 2 ADP + Orthophosphate + L-Glutamate + Carbamoyl phosphate (R00575, EC 6.3.5.5). Catalysed by carbamoyl-phosphate synthase large subunit: carB (LN051_07280); carbamoyl-phosphate synthase small subunit: LN051_07285.
(2) Carbamoyl phosphate => N-Carbamoyl-L-aspartate. Carbamoyl phosphate + L-Aspartate <=> Orthophosphate + N-Carbamoyl-L-aspartate (R01397, EC 2.1.3.2). Catalysed by aspartate carbamoyltransferase catalytic subunit: LN051_07295.
(3) N-Carbamoyl-L-aspartate => (S)-Dihydroorotate. (S)-Dihydroorotate + H2O <=> N-Carbamoyl-L-aspartate (R01993, EC 3.5.2.3). Catalysed by dihydroorotase: LN051_07290.
(4) (S)-Dihydroorotate => Orotate. (S)-Dihydroorotate + NAD+ <=> Orotate + H+ + NADH (R01869, EC 1.3.1.14). Catalysed by dihydroorotate dehydrogenase electron transfer subunit: LN051_07275; dihydroorotate dehydrogenase (NAD+) catalytic subunit: LN051_07270.
(5) Orotate + 5-Phospho-alpha-D-ribose 1-diphosphate => Orotidine 5'-phosphate. Orotidine 5'-phosphate + Diphosphate <=> Orotate + 5-Phospho-alpha-D-ribose 1-diphosphate (R01870, EC 2.4.2.10). Catalysed by orotate phosphoribosyltransferase: pyrE (LN051_07260).
(6) Orotidine 5'-phosphate => UMP. Orotidine 5'-phosphate <=> UMP + CO2 (R00965, EC 4.1.1.23). Catalysed by orotidine-5'-phosphate decarboxylase: pyrF (LN051_07265).

[Further reactions]
2-Methoxy-6-all-trans-polyprenyl-1,4-benzoquinol => 5-Methoxy-2-methyl-3-(all-trans-polyprenyl)benzene-1,4-diol. S-Adenosyl-L-methionine + 2-Methoxy-6-all-trans-polyprenyl-1,4-benzoquinol <=> S-Adenosyl-L-homocysteine + 5-Methoxy-2-methyl-3-(all-trans-polyprenyl)benzene-1,4-diol (R09737, EC 2.1.1.201). Catalysed by demethylmenaquinone methyltransferase / 2-methoxy-6-polyprenyl-1,4-benzoquinol methylase: LN051_06050.
Nicotinate D-ribonucleotide => Deamino-NAD+. ATP + Nicotinate D-ribonucleotide <=> Diphosphate + Deamino-NAD+ (R03005, EC 2.7.7.18). Catalysed by nicotinate-nucleotide adenylyltransferase: nadD (LN051_05455).
Deamino-NAD+ => NAD+. ATP + Deamino-NAD+ + Ammonia <=> AMP + Diphosphate + NAD+ (R00189, EC 6.3.1.5). Catalysed by NAD+ synthase: nadE (LN051_03775).
D-Fructose 6-phosphate => D-Mannose 6-phosphate. D-Mannose 6-phosphate <=> D-Fructose 6-phosphate (R00772, EC 5.3.1.8). Catalysed by mannose-6-phosphate isomerase: manA (LN051_03070).
D-Glucose 1-phosphate => UDP-glucose. UTP + D-Glucose 1-phosphate <=> Diphosphate + UDP-glucose (R00289, EC 2.7.7.9). Catalysed by UTP--glucose-1-phosphate uridylyltransferase: galU (LN051_01995).
beta-D-Glucuronoside => D-Glucuronate. H2O + beta-D-Glucuronoside <=> D-Glucuronate + Alcohol (R01478, EC 3.2.1.31). Catalysed by beta-glucuronidase: uidA (LN051_00680).
Thiamin monophosphate => Thiamine. Thiamin monophosphate + H2O <=> Thiamine + Orthophosphate (R02135, EC 3.1.3.1). Catalysed by alkaline phosphatase: LN051_01145.
Thiamine => Thiamin diphosphate. ATP + Thiamine <=> AMP + Thiamin diphosphate (R00619, EC 2.7.6.2). Catalysed by thiamine pyrophosphokinase: LN051_07170.
Pimelate => Pimeloyl-CoA. ATP + Pimelate + CoA <=> AMP + Diphosphate + Pimeloyl-CoA (R03209, EC 6.2.1.14). Catalysed by 6-carboxyhexanoate--CoA ligase: LN051_00710.
3-Aminopropanal => beta-Alanine. 3-Aminopropanal + NAD+ + H2O <=> beta-Alanine + NADH + H+ (R00904, EC 1.2.1.3). Catalysed by aldehyde dehydrogenase (NAD+): LN051_03175.
8-Amino-7-(carboxyamino)nonanoate => Dethiobiotin. 8-Amino-7-(carboxyamino)nonanoate + ATP <=> Dethiobiotin + ADP + Orthophosphate (R12934, EC 6.3.3.3). Catalysed by dethiobiotin synthetase: bioD.
[Lipoyl-carrier protein E2]-N6-octanoyl-L-lysine => Enzyme N6-(dihydrolipoyl)lysine. [Lipoyl-carrier protein E2]-N6-octanoyl-L-lysine + [Fe-S] cluster scaffold protein carrying a [4Fe-4S]2+ cluster + 2 S-Adenosyl-L-methionine + 2 Reduced [2Fe-2S] ferredoxin + 8 H+ <=> Enzyme N6-(dihydrolipoyl)lysine + [Fe-S] cluster scaffold protein + 2 Hydrogen sulfide + 4 Fe2+ + 2 L-Methionine + 2 5'-Deoxyadenosine + 2 Oxidized [2Fe-2S] ferredoxin (R12423, EC 2.8.1.8). Catalysed by lipoyl synthase: lipA.
D-Ribose 5-phosphate + D-Glyceraldehyde 3-phosphate + L-Glutamine => Pyridoxal phosphate. D-Ribose 5-phosphate + D-Glyceraldehyde 3-phosphate + L-Glutamine <=> Pyridoxal phosphate + L-Glutamate + 3 H2O + Orthophosphate (R10089, EC 4.3.3.6). Catalysed by pyridoxal 5'-phosphate synthase pdxS subunit: pdxS (LN051_10380); pyridoxal 5'-phosphate synthase pdxT subunit: pdxT (LN051_10375).
Chorismate => 4-Amino-4-deoxychorismate. Chorismate + L-Glutamine <=> 4-Amino-4-deoxychorismate + L-Glutamate (R01716, EC 2.6.1.85). Catalysed by para-aminobenzoate synthetase component II: LN051_09450; para-aminobenzoate synthetase component I: pabB (LN051_09445).
4-Amino-4-deoxychorismate => 4-Aminobenzoate. 4-Amino-4-deoxychorismate <=> 4-Aminobenzoate + Pyruvate (R05553, EC 4.1.3.38). Catalysed by 4-amino-4-deoxychorismate lyase: LN051_09440.
Heme => Heme O. Heme + H2O + trans,trans-Farnesyl diphosphate <=> Heme O + Diphosphate (R07411, EC 2.5.1.141). Catalysed by heme o synthase: cyoE (LN051_07615).
Heme O => Heme A. Heme O + H2O + 2 Acceptor <=> Heme A + 2 Reduced acceptor (R07412, EC 1.17.99.9). Catalysed by heme a synthase: LN051_07620.
GTP => 7,8-Dihydroneopterin 3'-triphosphate. GTP + H2O <=> 7,8-Dihydroneopterin 3'-triphosphate + Formate (R00424, EC 3.5.4.16). Catalysed by GTP cyclohydrolase IB: folE2.
7,8-Dihydroneopterin 3'-triphosphate => 6-Pyruvoyltetrahydropterin. 7,8-Dihydroneopterin 3'-triphosphate <=> 6-Pyruvoyltetrahydropterin + Triphosphate (R04286, EC 4.2.3.12). Catalysed by 6-pyruvoyltetrahydropterin/6-carboxytetrahydropterin synthase: LN051_01725, queD (LN051_09460).
4-Methyl-5-(2-phosphooxyethyl)thiazole + 4-Amino-5-hydroxymethyl-2-methylpyrimidine diphosphate => Thiamin monophosphate. 4-Amino-5-hydroxymethyl-2-methylpyrimidine diphosphate + 4-Methyl-5-(2-phosphooxyethyl)thiazole <=> Diphosphate + Thiamin monophosphate (R03223, EC 2.5.1.3). Catalysed by thiamine-phosphate pyrophosphorylase: thiE.
NAD+ => NADP+. ATP + NAD+ <=> ADP + NADP+ (R00104, EC 2.7.1.23). Catalysed by NAD+ kinase: LN051_08250.
Dihydrofolate <=> Folate. Dihydrofolate + NAD+ <=> Folate + NADH + H+ (R02235, EC 1.5.1.3). Catalysed by dihydrofolate reductase: LN051_06220.
Folate => Tetrahydrofolate. Tetrahydrofolate + 2 NAD+ <=> Folate + 2 NADH + 2 H+ (R00937, EC 1.5.1.3). Catalysed by dihydrofolate reductase: LN051_06220.
Tetrahydrofolate <=> THF-L-glutamate. ATP + Tetrahydrofolate + L-Glutamate <=> ADP + Orthophosphate + THF-L-glutamate (R00942, EC 6.3.2.17). Catalysed by dihydrofolate synthase / folylpolyglutamate synthase: LN051_05175.
Folate => Tetrahydrofolate. Tetrahydrofolate + 2 NADP+ <=> Folate + 2 NADPH + 2 H+ (R00940, EC 1.5.1.3). Catalysed by dihydrofolate reductase: LN051_06220.
Dihydrofolate <=> Folate. Dihydrofolate + NADP+ <=> Folate + NADPH + H+ (R02236, EC 1.5.1.3). Catalysed by dihydrofolate reductase: LN051_06220.
Thiamine => 5-(2-Hydroxyethyl)-4-methylthiazole + 4-Amino-5-hydroxymethyl-2-methylpyrimidine. Thiamine + H2O <=> 4-Amino-5-hydroxymethyl-2-methylpyrimidine + 5-(2-Hydroxyethyl)-4-methylthiazole + H+ (R02133, EC 3.5.99.2). Catalysed by thiaminase (transcriptional activator TenA): tenA (LN051_03315).
4-Amino-5-hydroxymethyl-2-methylpyrimidine => 4-Amino-2-methyl-5-(phosphooxymethyl)pyrimidine. ATP + 4-Amino-5-hydroxymethyl-2-methylpyrimidine <=> ADP + 4-Amino-2-methyl-5-(phosphooxymethyl)pyrimidine (R03471, EC 2.7.1.49). Catalysed by hydroxymethylpyrimidine/phosphomethylpyrimidine kinase: thiD.
5-(2-Hydroxyethyl)-4-methylthiazole => 4-Methyl-5-(2-phosphooxyethyl)thiazole. ATP + 5-(2-Hydroxyethyl)-4-methylthiazole <=> ADP + 4-Methyl-5-(2-phosphooxyethyl)thiazole (R04448, EC 2.7.1.50). Catalysed by hydroxyethylthiazole kinase: thiM (LN051_03325).
Enzyme N6-(dihydrolipoyl)lysine <=> Enzyme N6-(lipoyl)lysine. Enzyme N6-(dihydrolipoyl)lysine + NAD+ <=> Enzyme N6-(lipoyl)lysine + NADH + H+ (R07618, EC 1.8.1.4). Catalysed by dihydrolipoyl dehydrogenase: lpdA (LN051_05870), lpdA (LN051_07715).
Pyridoxal <=> Pyridoxal phosphate. ATP + Pyridoxal <=> ADP + Pyridoxal phosphate (R00174, EC 2.7.1.35). Catalysed by pyridoxine kinase: thiD (LN051_10055).
L-Methionine => S-Adenosyl-L-methionine. Orthophosphate + Diphosphate + S-Adenosyl-L-methionine <=> ATP + L-Methionine + H2O (R00177, EC 2.5.1.6). Catalysed by S-adenosylmethionine synthetase: metK (LN051_04570).
Nicotinate => Nicotinate D-ribonucleotide. Nicotinate D-ribonucleotide + Diphosphate + ADP + Orthophosphate <=> Nicotinate + 5-Phospho-alpha-D-ribose 1-diphosphate + ATP + H2O + H+ (R01724, EC 6.3.4.21). Catalysed by nicotinate phosphoribosyltransferase: LN051_03770.
Pyridoxine <=> Pyridoxine phosphate. ATP + Pyridoxine <=> ADP + Pyridoxine phosphate (R01909, EC 2.7.1.35). Catalysed by pyridoxine kinase: thiD.
L-Cysteine => [Enzyme]-S-sulfanylcysteine. [Enzyme]-cysteine + L-Cysteine <=> [Enzyme]-S-sulfanylcysteine + L-Alanine (R07460, EC 2.8.1.7). Catalysed by cysteine desulfurase: LN051_04920, LN051_05330.
Octanoic acid => [Lipoyl-carrier protein E2]-N6-octanoyl-L-lysine. ATP + Octanoic acid + Lipoyl-carrier protein E2 <=> [Lipoyl-carrier protein E2]-N6-octanoyl-L-lysine + AMP + Diphosphate (R12429, EC 6.3.1.20). Catalysed by lipoate---protein ligase: LN051_08140.
7,8-Dihydrobiopterin => Tetrahydrobiopterin. Tetrahydrobiopterin + NADP+ <=> 7,8-Dihydrobiopterin + NADPH + H+ (R11765, EC 1.5.1.3). Catalysed by dihydrofolate reductase: LN051_06220.
THF-polyglutamate <=> THF-polyglutamate. ATP + THF-polyglutamate(n) + L-Glutamate <=> ADP + Orthophosphate + THF-polyglutamate(n+1) (R04241, EC 6.3.2.17). Catalysed by dihydrofolate synthase / folylpolyglutamate synthase: LN051_05175.

The pathway described above: Biosynthesis of cofactors - Staphylococcus ratti
KEGG pathway srai01240
Class: Pathway map

[Modules complete in this genome]
Riboflavin biosynthesis, plants and bacteria, GTP => riboflavin/FMN/FAD (M00125)
Tetrahydrofolate biosynthesis, GTP => THF (M00126)
Adenine ribonucleotide biosynthesis, IMP => ADP,ATP (M00049)
Pyrimidine ribonucleotide biosynthesis, UMP => UDP/UTP,CDP/CTP (M00052)
C1-unit interconversion, prokaryotes (M00140)
Menaquinone biosynthesis, chorismate (+ polyprenyl-PP) => menaquinol (M00116)
Pantothenate biosynthesis, valine/L-aspartate => pantothenate (M00119)
Coenzyme A biosynthesis, pantothenate => CoA (M00120)
Biotin biosynthesis, pimeloyl-ACP/CoA => biotin (M00123)
Biotin biosynthesis, BioW pathway, pimelate => pimeloyl-CoA => biotin (M00577)
Lipoic acid biosynthesis, animals and bacteria, octanoyl-ACP => dihydrolipoyl-H => dihydrolipoyl-E2 (M00883)
Molybdenum cofactor biosynthesis, GTP => molybdenum cofactor (M00880)
Heme biosynthesis, bacteria, glutamyl-tRNA => coproporphyrin III => heme (M00926)
Pyridoxal phosphate biosynthesis, R5P + glyceraldehyde-3P + glutamine => pyridoxal-P (M00916)
